Pathway: beta-Alanine metabolism - Rathayibacter toxicus 70137
KEGG pathway rtx00410
Organism: Rathayibacter toxicus 70137 (Prokaryotes > Bacteria > Actinomycetota > Rathayibacter)
Derived from the reference map by orthology, which does not show that the pathway is active here.
Class: Metabolism > Metabolism of other amino acids

Reactions:
* beta-Alanine <=> 3-Oxopropanoate. beta-Alanine + 2-Oxoglutarate <=> 3-Oxopropanoate + L-Glutamate (R00908, EC 2.6.1.19). Catalysed by 4-aminobutyrate aminotransferase / (S)-3-amino-2-methylpropionate transaminase / 5-aminovalerate transaminase: TI83_07835, TI83_07845.
* beta-Alanine => Pantothenate. ATP + (R)-Pantoate + beta-Alanine <=> AMP + Diphosphate + Pantothenate (R02473, EC 6.3.2.1). Catalysed by pantoate--beta-alanine ligase: TI83_10370.
* L-Aspartate => beta-Alanine. L-Aspartate <=> beta-Alanine + CO2 (R00489, EC 4.1.1.11). Catalysed by aspartate 1-decarboxylase: TI83_08595.
